AGORA2 Enterococcus faecalis Merz204: Aminosugar metabolism
Organism: Enterococcus faecalis Merz204
11 reactions and 14 genes.

1. N-Acetylglucosamine Kinase (ACGAMK), EC 2.7.1.59
   N-acetyl-D-glucosamine + ATP => N-acetyl-D-glucosamine 6-phosphate(2-) + ADP + H+  (cytosol)

2. N-Acetylglucosamine-6-Phosphate Deacetylase (AGDC), EC 3.5.1.25
   N-acetyl-D-glucosamine 6-phosphate(2-) + H2O => Acetate + D-Glucosamine 6-phosphate  (cytosol)
   Genes: WU7_RS09990 or WU7_RS16700

3. Glucosamine-6-Phosphate Deaminase (G6PDA), EC 3.5.99.6
   D-Glucosamine 6-phosphate + H2O => D-Fructose 6-phosphate + Ammonium  (cytosol)
   Genes: WU7_RS05480 or WU7_RS05555

4. Glutamine-Fructose-6-Phosphate Transaminase (GF6PTA), EC 2.6.1.16
   D-Fructose 6-phosphate + L-glutamine => D-Glucosamine 6-phosphate + L-glutamate  (cytosol)
   Genes: 1169249.3.1865.peg

5. N-acetylmannosamine 6-phosphate epimerase (AMANAPEr), EC 5.1.3.9
   N-acetyl-D-mannosamine 6-phosphate(2-) <=> N-acetyl-D-glucosamine 6-phosphate(2-)  (cytosol)
   Genes: WU7_RS06190

6. UDP-N-Acetylglucosamine Diphosphorylase (UAGDP), EC 2.7.7.23
   N-Acetyl-D-glucosamine 1-phosphate + H+ + UTP => Diphosphate + UDP-N-acetyl-alpha-D-glucosamine(2-)  (cytosol)
   Genes: 1169249.3.114_5_4.peg

7. UDP-N-acetylglucosamine 2-epimerase (UAG2E), EC 5.1.3.14
   UDP-N-acetyl-alpha-D-glucosamine(2-) <=> UDP-N-acetyl-D-mannosamine  (cytosol)
   Genes: WU7_RS15605

8. beta-1,4-N-acetylmannosaminyltransferase (UACMAMAT), EC 2.4.1.187
   UDP-N-acetyl-D-mannosamine + Undecaprenyl diphospho N-acetyl-glucosamine <=> N-Acetyl-beta-D-mannosaminyl-1,4-N-acetyl-D- glucosaminyldiphosphoundecaprenol + H+ + UDP  (cytosol)

9. UDP-N-acetyl-D-glucosamine 2-epimerase (Hydrolysis) (UAG2EMA), EC 3.2.1.183, 5.1.3.14, 5.1.3.7
   H2O + UDP-N-acetyl-alpha-D-glucosamine(2-) <=> N-acetyl-D-mannosamine + H+ + UDP  (cytosol)
   Genes: WU7_RS15605

10. UDP-N-Acetylglucosamine 4-Epimerase (UAG4E), EC 5.1.3.7
   UDP-N-acetyl-alpha-D-glucosamine(2-) <=> UDP-N-acetyl-D-galactosamine(2-)  (cytosol)
   Genes: WU7_RS06655 or WU7_RS12985 or WU7_RS15205 or WU7_RS08805

11. UDP-N-acetylglucosamine 1-carboxyvinyltransferase (EC 2.5.1.7) (UAGCVT_r)
   Phosphoenolpyruvate + UDP-N-acetyl-alpha-D-glucosamine(2-) <=> phosphate + UDP-N-acetyl-3-O-(1-carboxyvinyl)-D-glucosamine  (cytosol)
   Genes: WU7_RS09285 or WU7_RS14365